One subsystem of AGORA2 Streptococcus pneumoniae GA19077, a genome-scale metabolic model of Streptococcus pneumoniae GA19077, version 2.01: 4 reactions and 2 genes.

- L-Glutamate 5-semialdehyde → 1-Pyrroline-5-carboxylate + H2O + H+ in the cytosol. L-Glutamate 5-Semialdehyde Dehydratase (Spontaneous), no gene assigned. Rhea 28237; KEGG R03314; MetaNetX MNXR99897.
- Carbamoyl phosphate + Ornithine ⇌ L-citrulline + H+ + phosphate in the cytosol. ornithine carbamoyltransferase (EC 2.1.3.3), encoded by 760797.3.171_21.peg. MetaNetX MNXR51003.
- H+ + Ornithine → CO2 + Putrescine in the cytosol. Ornithine Decarboxylase (EC 4.1.1.17), no gene assigned. Rhea 22967; KEGG R00670; MetaNetX MNXR102209.
- S-Adenosylmethioninamine + Putrescine → 5-Methylthioadenosine + H+ + Spermidine in the cytosol. Spermidine Synthase (EC 2.5.1.16), encoded by SPAR56_RS08595. KEGG R01920; MetaNetX MNXR95860.

Genes: 760797.3.171_21.peg, SPAR56_RS08595

Subsystem: Urea cycle